One subsystem of AGORA2 Eubacterium rectale ERR1022399, a genome-scale metabolic model of Eubacterium rectale ERR1022399, version 2.01: 14 reactions and 16 genes.

1. Phosphopentomutase, EC 5.4.2.-, 5.4.2.2, 5.4.2.7
   alpha-D-Ribose 1-phosphate <-> alpha-D-Ribose 5-phosphate  (cytosol)
   Genes: ERR1022399.contigs.RAST.CDS.553
   MetaNetX MNXR103115

2. Phosphoribosylpyrophosphate Synthetase, EC 2.7.6.1
   ATP + alpha-D-Ribose 5-phosphate <-> AMP + H+ + 5-Phospho-alpha-D-ribose 1-diphosphate  (cytosol)
   Genes: ERR1022399.contigs.RAST.CDS.1776
   MetaNetX MNXR103215

3. Ribose-5-Phosphate Isomerase, EC 5.3.1.6
   alpha-D-Ribose 5-phosphate <-> D-ribulose 5-phosphate(2-)  (cytosol)
   Genes: ERR1022399.contigs.RAST.CDS.1450
   MetaNetX MNXR104084

4. Ribulose 5-Phosphate 3-Epimerase, EC 5.1.3.1
   D-ribulose 5-phosphate(2-) <-> D-xylulose 5-phosphate(2-)  (cytosol)
   Genes: ERR1022399.contigs.RAST.CDS.1163
   KEGG R01529; MetaNetX MNXR104083

5. Transketolase, EC 2.2.1.1
   alpha-D-Ribose 5-phosphate + D-xylulose 5-phosphate(2-) <-> Glyceraldehyde 3-phosphate + Sedoheptulose 7-phosphate  (cytosol)
   Genes: (ERR1022399.contigs.RAST.CDS.97 or ERR1022399.contigs.RAST.CDS.580) or (ERR1022399.contigs.RAST.CDS.579 or ERR1022399.contigs.RAST.CDS.98)
   MetaNetX MNXR104868

6. 2-Deoxy-D-ribose-5-phosphate acetaldehyde-lyase, EC 4.1.2.4
   2-deoxy-D-ribose 5-phosphate(2-) <-> Acetaldehyde + Glyceraldehyde 3-phosphate  (cytosol)
   Genes: ERR1022399.contigs.RAST.CDS.550
   MetaNetX MNXR50871

7. Transaldolase, EC 2.2.1.2
   Glyceraldehyde 3-phosphate + Sedoheptulose 7-phosphate <-> D-Erythrose 4-phosphate + D-Fructose 6-phosphate  (cytosol)
   Genes: ERR1022399.contigs.RAST.CDS.99
   KEGG R01827; MetaNetX MNXR104715

8. Sedoheptulose 1,7-bisphosphate D-glyceraldehyde-3-phosphate-lyase, EC 4.1.2.13
   Sedoheptulose 1,7-bisphosphate <-> Dihydroxyacetone phosphate + D-Erythrose 4-phosphate  (cytosol)
   Genes: ERR1022399.contigs.RAST.CDS.1354
   MetaNetX MNXR2186

9. Transketolase, EC 2.2.1.1
   D-Erythrose 4-phosphate + D-xylulose 5-phosphate(2-) <-> D-Fructose 6-phosphate + Glyceraldehyde 3-phosphate  (cytosol)
   Genes: (ERR1022399.contigs.RAST.CDS.97 or ERR1022399.contigs.RAST.CDS.580) or (ERR1022399.contigs.RAST.CDS.579 or ERR1022399.contigs.RAST.CDS.98)
   KEGG R01830; MetaNetX MNXR104869

10. ATPSedoheptulose 7-phosphate 1-phosphotransferase, EC 2.7.1.11
   ATP + Sedoheptulose 7-phosphate -> ADP + H+ + Sedoheptulose 1,7-bisphosphate  (cytosol)
   Genes: ERR1022399.contigs.RAST.CDS.1175 or ERR1022399.contigs.RAST.CDS.1618 or ERR1022399.contigs.RAST.CDS.575
   MetaNetX MNXR4174

11. D-Ribulokinase, EC 2.7.1.47
   ATP + D-ribulose -> ADP + H+ + D-ribulose 5-phosphate(2-)  (cytosol)
   Genes: ERR1022399.contigs.RAST.CDS.1326

12. L-ribulokinase (L-ribulose), EC 2.7.1.16
   ATP + L-Ribulose -> ADP + H+ + L-Ribulose 5-phosphate  (cytosol)
   Genes: ERR1022399.contigs.RAST.CDS.1326
   MetaNetX MNXR5448

13. Xylulokinase, EC 2.7.1.17
   ATP + D-xylulose -> ADP + H+ + D-xylulose 5-phosphate(2-)  (cytosol)
   Genes: ERR1022399.contigs.RAST.CDS.2854
   KEGG R01639; MetaNetX MNXR105255

14. 2-Deoxy-D-Ribose 1-Phosphate 1, 5-Phosphomutase Ec:5.4.2.7
   2-Deoxy-D-ribose 1-phosphate <-> 2-deoxy-D-ribose 5-phosphate(2-)  (cytosol)
   Genes: ERR1022399.contigs.RAST.CDS.553
   MetaNetX MNXR4396

Subsystem: Pentose phosphate pathway